SRR9220398.asm1 (Gibbons-Lab/2021_microbiome_course_data): Glycerolipid metabolism
Organism: an organism or community that the file does not name
3 reactions and 6 genes.
The model file names no subsystems; reactions are grouped by the subsystem or pathway that their identifiers have in BiGG, VMH, KEGG or MetaCyc, so a group may be only a fragment of its pathway.

- D-Glyceraldehyde + H+ + NADPH <-> Glycerol + NADP+ in the cytosol. Alcohol dehydrogenase  glycerol  NADP (EC 1.1.1.2, 1.1.1.21, 1.1.1.372, 1.1.1.72), encoded by k141_431_14 or k141_494_116 or k141_93_26 or k141_960_34.
- ATP + Dihydroxyacetone -> ADP + Dihydroxyacetone phosphate + H+ in the cytosol. Dihydroxyacetone kinase (EC 2.7.1.29), encoded by k141_52_34.
- D-Glyceraldehyde + H2O + NAD+ -> (R)-Glycerate + 2 H+ + NADH in the cytosol. D-Glyceraldehyde dehydrogenase (EC 1.2.1.3), encoded by k141_1035_20.